# Photosynthesis - antenna proteins - Nostoc sp. UHCC 0702
KEGG pathway nosu00196
Organism: Nostoc sp. UHCC 0702 (Prokaryotes > Bacteria > Cyanobacteriota > Nostoc)
Projected from a reference pathway through KEGG orthologs, so not all of it need apply to this organism.
Only part of this genome's gene assignments is listed here.
Class: Metabolism > Energy metabolism

Genes:
- apcA (JYQ62_14995): allophycocyanin alpha subunit [K02092]
- apcB (JYQ62_15000): allophycocyanin beta subunit [K02093]
- apcB (JYQ62_04855): phycobilisome core component [K02097]
- cpcA (JYQ62_29905): phycocyanin alpha chain [K02284]
- JYQ62_05110: phycobilisome linker polypeptide [K02286]
- JYQ62_05125: phycobilisome linker polypeptide [K02287]
- JYQ62_34035: phycobilisome rod-core linker polypeptide [K05379]
- JYQ62_34045: chromophore lyase CpcT/CpeT [K05383]
- JYQ62_05130: HEAT repeat domain-containing protein [K05384]
